# Carbon fixation in photosynthetic organisms - Sphingobium sp. EP60837
KEGG pathway sphb00710
Organism: Sphingobium sp. EP60837 (Prokaryotes > Bacteria > Alphaproteobacteria > Sphingobium)
Genes are placed on KEGG's reference pathway by orthology. The organism may not use every step.
Class: Metabolism > Energy metabolism

CAM (Crassulacean acid metabolism), dark (module M00168, complete in this genome):
1) Phosphoenolpyruvate + CO2 => Oxaloacetate. Orthophosphate + Oxaloacetate <=> H2O + Phosphoenolpyruvate + CO2 (R00345, EC 4.1.1.31). Catalysed by phosphoenolpyruvate carboxylase: EP837_03081.
2) Oxaloacetate => (S)-Malate. (S)-Malate + NAD+ <=> Oxaloacetate + NADH + H+ (R00342, EC 1.1.1.37). Catalysed by malate dehydrogenase: EP837_00682.

CAM (Crassulacean acid metabolism), light (module M00169, complete in this genome):
1) (S)-Malate <=> Pyruvate + CO2. (S)-Malate + NADP+ <=> Pyruvate + CO2 + NADPH + H+ (R00216, EC 1.1.1.40). Catalysed by malate dehydrogenase (oxaloacetate-decarboxylating)(NADP+): maeB (EP837_00285), EP837_01485.
2) Pyruvate => Phosphoenolpyruvate. ATP + Pyruvate + Orthophosphate <=> AMP + Phosphoenolpyruvate + Diphosphate (R00206, EC 2.7.9.1). Catalysed by pyruvate, orthophosphate dikinase: ppdK (EP837_00097).

Reductive pentose phosphate cycle (Calvin cycle) (module M00165, partly present):
1) CO2 + D-Ribulose 1,5-bisphosphate => 3-Phospho-D-glycerate. Reaction R00024. No gene is listed for this step.
2) 3-Phospho-D-glycerate => 3-Phospho-D-glyceroyl phosphate. ATP + 3-Phospho-D-glycerate <=> ADP + 3-Phospho-D-glyceroyl phosphate (R01512, EC 2.7.2.3). Catalysed by phosphoglycerate kinase: EP837_02351.
3) 3-Phospho-D-glyceroyl phosphate => D-Glyceraldehyde 3-phosphate. D-Glyceraldehyde 3-phosphate + Orthophosphate + NAD+ <=> 3-Phospho-D-glyceroyl phosphate + NADH + H+ (R01061, EC 1.2.1.12). Catalysed by glyceraldehyde 3-phosphate dehydrogenase (phosphorylating): gapA (EP837_02350).
4) D-Glyceraldehyde 3-phosphate <=> Glycerone phosphate (R01015, EC 5.3.1.1). Catalysed by triosephosphate isomerase (TIM): tpiA (EP837_00619).
5) D-Glyceraldehyde 3-phosphate + Glycerone phosphate => D-Fructose 1,6-bisphosphate. D-Fructose 1,6-bisphosphate <=> Glycerone phosphate + D-Glyceraldehyde 3-phosphate (R01068, EC 4.1.2.13). Catalysed by fructose-bisphosphate aldolase, class I: aldO (EP837_02352).
6) D-Fructose 1,6-bisphosphate => D-Fructose 6-phosphate. D-Fructose 1,6-bisphosphate + H2O <=> D-Fructose 6-phosphate + Orthophosphate (R00762, EC 3.1.3.11). Catalysed by fructose-1,6-bisphosphatase II / sedoheptulose-1,7-bisphosphatase: EP837_01846.
7) D-Fructose 6-phosphate + D-Glyceraldehyde 3-phosphate <=> D-Erythrose 4-phosphate + D-Xylulose 5-phosphate (R01067, EC 2.2.1.1). Catalysed by transketolase: tktA (EP837_02349).
8) D-Erythrose 4-phosphate + Glycerone phosphate => Sedoheptulose 1,7-bisphosphate. Sedoheptulose 1,7-bisphosphate <=> Glycerone phosphate + D-Erythrose 4-phosphate (R01829, EC 4.1.2.13). Catalysed by fructose-bisphosphate aldolase, class I: aldO.
9) From the product of step 7: D-Erythrose 4-phosphate + D-Fructose 6-phosphate => Sedoheptulose 7-phosphate + D-Glyceraldehyde 3-phosphate. Sedoheptulose 7-phosphate + D-Glyceraldehyde 3-phosphate <=> D-Erythrose 4-phosphate + D-Fructose 6-phosphate (R08575, EC 2.2.1.2). Catalysed by transaldolase: talA (EP837_00780).
10) From the product of step 8: Sedoheptulose 1,7-bisphosphate => Sedoheptulose 7-phosphate. Sedoheptulose 1,7-bisphosphate + H2O <=> Sedoheptulose 7-phosphate + Orthophosphate (R01845, EC 3.1.3.11, 3.1.3.37). Catalysed by fructose-1,6-bisphosphatase II / sedoheptulose-1,7-bisphosphatase: EP837_01846.
11) Sedoheptulose 7-phosphate + D-Glyceraldehyde 3-phosphate <=> D-Ribose 5-phosphate + D-Xylulose 5-phosphate (R01641, EC 2.2.1.1). Catalysed by transketolase: tktA.
12) D-Ribose 5-phosphate <=> D-Ribulose 5-phosphate (R01056, EC 5.3.1.6). Catalysed by ribose 5-phosphate isomerase A: choD (EP837_03964); ribose 5-phosphate isomerase B: rpiB (EP837_00301), EP837_02766.
13) From the product of step 11: D-Xylulose 5-phosphate => D-Ribulose 5-phosphate. D-Ribulose 5-phosphate <=> D-Xylulose 5-phosphate (R01529, EC 5.1.3.1). Catalysed by ribulose-phosphate 3-epimerase: EP837_01325.
14) D-Ribulose 5-phosphate => D-Ribulose 1,5-bisphosphate. Reaction R01523. No gene is listed for this step.

Further reactions:
  Oxaloacetate => Phosphoenolpyruvate. ATP + Oxaloacetate <=> ADP + Phosphoenolpyruvate + CO2 (R00341, EC 4.1.1.49). Catalysed by phosphoenolpyruvate carboxykinase (ATP): pckA (EP837_00850).

Modules complete in this genome:
  CAM (Crassulacean acid metabolism), dark (M00168)
  CAM (Crassulacean acid metabolism), light (M00169)
